A KEGG organism pathway
Organism: Plantactinospora sp. BC1 (Prokaryotes > Bacteria > Actinomycetota > Plantactinospora)
Projected from a reference pathway through KEGG orthologs, so not all of it need apply to this organism.

Reaction sequence 1 (genes listed for only part of it):
Step 1: L-Glutamate => 4-Aminobutanoate. Reaction R00261. No gene is listed for this step.
Step 2: 4-Aminobutanoate <=> Succinate semialdehyde. 4-Aminobutanoate + 2-Oxoglutarate <=> Succinate semialdehyde + L-Glutamate (R01648, EC 2.6.1.19). Catalysed by 4-aminobutyrate aminotransferase: C6361_25080.
Step 3: Succinate semialdehyde => Succinate. Succinate semialdehyde + NAD+ + H2O <=> Succinate + NADH + H+ (R00713, EC 1.2.1.16). Catalysed by succinate-semialdehyde dehydrogenase / glutarate-semialdehyde dehydrogenase: C6361_08985, C6361_21490, C6361_35715. Alternatively: Succinate semialdehyde + NADP+ + H2O <=> Succinate + NADPH + H+ (R00714, EC 1.2.1.16, 1.2.1.79). Catalysed by succinate-semialdehyde dehydrogenase / glutarate-semialdehyde dehydrogenase: C6361_08985, C6361_21490, C6361_35715.

Further reactions:
L-Glutamate <=> Ammonia + 2-Oxoglutarate. L-Glutamate + NAD+ + H2O <=> 2-Oxoglutarate + Ammonia + NADH + H+ (R00243, EC 1.4.1.2). Catalysed by glutamate dehydrogenase: C6361_21035.
L-Glutamate <=> Ammonia + 2-Oxoglutarate. L-Glutamate + NADP+ + H2O <=> 2-Oxoglutarate + Ammonia + NADPH + H+ (R00248, EC 1.4.1.13, 1.4.1.4). Catalysed by glutamate dehydrogenase (NADP+): C6361_25500; glutamate synthase (NADPH) large chain: C6361_27860; glutamate synthase (NADPH) small chain: gltD (C6361_27855).
L-Glutamine + 2-Oxoglutarate => L-Glutamate. 2 L-Glutamate + NADP+ <=> L-Glutamine + 2-Oxoglutarate + NADPH + H+ (R00114, EC 1.4.1.13). Catalysed by glutamate synthase (NADPH) large chain: C6361_27860; glutamate synthase (NADPH) small chain: gltD.
L-Glutamate => L-Glutamine. ATP + L-Glutamate + Ammonia <=> ADP + Orthophosphate + L-Glutamine (R00253, EC 6.3.1.2). Catalysed by glutamine synthetase: C6361_16055, glnA (C6361_33435), glnA (C6361_33535).
L-Glutamine => Ammonia + L-Glutamate. L-Glutamine + H2O <=> L-Glutamate + Ammonia (R00256, EC 3.5.1.2, 6.3.5.5). Catalysed by carbamoyl-phosphate synthase large subunit: carB (C6361_23155); carbamoyl-phosphate synthase small subunit: C6361_23160; phosphoribosylformylglycinamidine synthase subunit PurQ / glutaminase: C6361_32335.
L-Glutamine => Carbamoyl phosphate. 2 ATP + L-Glutamine + HCO3- + H2O <=> 2 ADP + Orthophosphate + L-Glutamate + Carbamoyl phosphate (R00575, EC 6.3.5.5). Catalysed by carbamoyl-phosphate synthase large subunit: carB; carbamoyl-phosphate synthase small subunit: C6361_23160.
L-Glutamine => D-Glucosamine 6-phosphate. L-Glutamine + D-Fructose 6-phosphate <=> L-Glutamate + D-Glucosamine 6-phosphate (R00768, EC 2.6.1.16). Catalysed by glutamine---fructose-6-phosphate transaminase (isomerizing): C6361_14440, glmS (C6361_32875).
L-Glutamine => 5-Phosphoribosylamine. 5-Phosphoribosylamine + Diphosphate + L-Glutamate <=> L-Glutamine + 5-Phospho-alpha-D-ribose 1-diphosphate + H2O (R01072, EC 2.4.2.14). Catalysed by amidophosphoribosyltransferase: C6361_32310.
(S)-1-Pyrroline-5-carboxylate <=> L-Glutamate. (S)-1-Pyrroline-5-carboxylate + NAD+ + 2 H2O <=> L-Glutamate + NADH + H+ (R00707, EC 1.2.1.88). Catalysed by 1-pyrroline-5-carboxylate dehydrogenase: pruA (C6361_13675).
(S)-1-Pyrroline-5-carboxylate <=> L-Glutamate. (S)-1-Pyrroline-5-carboxylate + NADP+ + 2 H2O <=> L-Glutamate + NADPH + H+ (R00708, EC 1.2.1.88). Catalysed by 1-pyrroline-5-carboxylate dehydrogenase: pruA.
Pyruvate => L-Alanine. L-Alanine + NAD+ + H2O <=> Pyruvate + Ammonia + NADH + H+ (R00396, EC 1.4.1.1). Catalysed by alanine dehydrogenase: ald (C6361_35980).
L-Aspartate <=> Oxaloacetate. L-Aspartate + 2-Oxoglutarate <=> Oxaloacetate + L-Glutamate (R00355, EC 2.6.1.1). Catalysed by aspartate aminotransferase: C6361_01910.
L-Aspartate => Oxaloacetate. L-Aspartate + H2O + Oxygen <=> Oxaloacetate + Ammonia + Hydrogen peroxide (R00357, EC 1.4.3.16). Catalysed by L-aspartate oxidase: C6361_10260.
L-Asparagine => L-Aspartate. L-Asparagine + H2O <=> L-Aspartate + Ammonia (R00485, EC 3.5.1.1). Catalysed by L-asparaginase: C6361_07840, C6361_30865.
L-Aspartate <=> L-Asparagine. ATP + L-Aspartate + L-Glutamine + H2O <=> AMP + Diphosphate + L-Asparagine + L-Glutamate (R00578, EC 6.3.5.4). Catalysed by asparagine synthase (glutamine-hydrolysing): C6361_04710, asnB (C6361_24900), C6361_36260.
L-Aspartate => N6-(1,2-Dicarboxyethyl)-AMP. GTP + IMP + L-Aspartate <=> GDP + Orthophosphate + N6-(1,2-Dicarboxyethyl)-AMP (R01135, EC 6.3.4.4). Catalysed by adenylosuccinate synthase: C6361_32445.
N6-(1,2-Dicarboxyethyl)-AMP => Fumarate. N6-(1,2-Dicarboxyethyl)-AMP <=> Fumarate + AMP (R01083, EC 4.3.2.2). Catalysed by adenylosuccinate lyase: C6361_32355.
L-Aspartate => N-Carbamoyl-L-aspartate. Carbamoyl phosphate + L-Aspartate <=> Orthophosphate + N-Carbamoyl-L-aspartate (R01397, EC 2.1.3.2). Catalysed by aspartate carbamoyltransferase catalytic subunit: C6361_23170.
L-Aspartate => N-(L-Arginino)succinate. ATP + L-Citrulline + L-Aspartate <=> AMP + Diphosphate + N-(L-Arginino)succinate (R01954, EC 6.3.4.5). Catalysed by argininosuccinate synthase: C6361_22800.
N-(L-Arginino)succinate => Fumarate. N-(L-Arginino)succinate <=> Fumarate + L-Arginine (R01086, EC 4.3.2.1). Catalysed by argininosuccinate lyase: C6361_14590, argH (C6361_22795).

This pathway is Alanine, aspartate and glutamate metabolism - Plantactinospora sp. BC1.
KEGG pathway plab00250
Class: Metabolism > Amino acid metabolism
